Cardiolipin Biosynthesis CL(8:0/i-13:0/i-15:0/22:0) (SMP0378232)

Organism: Homo sapiens
Category: Metabolite Pathway / Metabolic

Summary
Cardiolipin (CL) is an important component of the inner mitochondrial membrane where it constitutes about 20% of the total lipid composition. It is essential for the optimal function of numerous enzymes that are involved in mitochondrial energy metabolism (Wikipedia). Cardiolipin biosynthesis occurs mainly in the mitochondria, but there also exists an alternative synthesis route for CDP-diacylglycerol that takes place in the endoplasmic reticulum. This second route may supplement this pathway. All membrane-localized enzymes are coloured dark green in the image. First, dihydroxyacetone phosphate (or glycerone phosphate) from glycolysis is used by the cytosolic enzyme glycerol-3-phosphate dehydrogenase [NAD(+)] to synthesize sn-glycerol 3-phosphate. Second, the mitochondrial outer membrane enzyme glycerol-3-phosphate acyltransferase esterifies an acyl-group to the sn-1 position of sn-glycerol 3-phosphate to form 1-acyl-sn-glycerol 3-phosphate (lysophosphatidic acid or LPA). Third, the enzyme 1-acyl-sn-glycerol-3-phosphate acyltransferase converts LPA into phosphatidic acid (PA or 1,2-diacyl-sn-glycerol 3-phosphate) by esterifying an acyl-group to the sn-2 position of the glycerol backbone. PA is then transferred to the inner mitochondrial membrane to continue cardiolipin synthesis. Fourth, magnesium-dependent phosphatidate cytidylyltransferase catalyzes the conversion of PA into CDP-diacylglycerol. Fifth, CDP-diacylglycerol--glycerol-3-phosphate 3-phosphatidyltransferase synthesizes phosphatidylglycerophosphate (PGP). Sixth, phosphatidylglycerophosphatase and protein-tyrosine phosphatase dephosphorylates PGP to form phosphatidylglycerol (PG). Last, cardiolipin synthase catalyzes the synthesis of cardiolipin by transferring a phosphatidyl group from a second CDP-diacylglycerol to PG. It requires a divalent metal cation cofactor.

Reactions among these elements
1. Dihydroxyacetone phosphate + NADH => Glycerol 3-phosphate + NAD; enzyme: Glycerol-3-phosphate dehydrogenase [NAD(+)], cytoplasmic (GPD1)
2. Octanoyl-CoA + Glycerol 3-phosphate => Coenzyme A + LysoPA(8:0/0:0); enzyme: Glycerol-3-phosphate acyltransferase (GPAM)
3. LysoPA(8:0/0:0) + Isotridecanoyl-CoA => Coenzyme A + PA(8:0/i-13:0); enzyme: 1-Acyl-sn-glycerol-3-phosphate acyltransferase epsilon

Proteins
Glycerol-3-phosphate dehydrogenase [NAD(+)], cytoplasmic (GPD1, P21695); 1-Acyl-sn-glycerol-3-phosphate acyltransferase epsilon (AGPAT5, Q9NUQ2); Phosphatidate cytidylyltransferase 2 (CDS2, O95674); CDP-diacylglycerol--glycerol-3-phosphate 3-phosphatidyltransferase, mitochondrial (PGS1, Q32NB8); Phosphatidylglycerophosphatase and protein-tyrosine phosphatase 1 (PTPMT1, Q8WUK0); Cardiolipin synthase (CRLS1, Q9UJA2); Glycerol-3-phosphate acyltransferase

Genes in the diagram
GPAM

Metabolites
Coenzyme A; Cytidine monophosphate; Cytidine triphosphate; Dihydroxyacetone phosphate; Glycerol 3-phosphate; Hydrogen Ion; Isotridecanoyl-CoA; LysoPA(8:0/0:0); NAD; NADH; Octanoyl-CoA; PA(8:0/i-13:0); PG(16:0/16:0); Phosphate; Pyrophosphate; Water

References
PMID 16678169, PMID 21173190, PMID 22409430, PMID 16460752, PMID 24549054, PMID 7772607, PMID 14702039, PMID 17974005